Linoleic acid metabolism in Pectobacterium sp. (strain SCC3193)
Subsystem of Path2Models BMID000000142797, a genome-scale metabolic model of Pectobacterium sp. (strain SCC3193). It holds 2 reactions and 2 genes.
The model assigns no subsystems; reactions are grouped by the KEGG pathway of their KEGG reaction, so a group may be only a fragment of its pathway. Arrows are two-way because the pipeline did not curate directions.

reaction | equation | compartment | EC | gene rule | PMID
Linoleoyl-CoA,hydrogen-donor:oxygen oxidoreductase | 2 H2O + gamma-linolenate + an oxidized electron acceptor <=> AH2 + linoleate + dioxygen | intracellular | 1.14.19.-, 1.14.19.3 | W5S_4596 | -
Phosphatidylcholine 2-acylhydrolase | linoleate + 1-acylglycerophosphocholine <=> a 1,2-diacyl-sn-glycero-3-phosphocholine + H2O | intracellular | 3.1.1.4 | W5S_4312 | -

Genes: W5S_4312, W5S_4596